One subsystem of AGORA2 Escherichia coli DEC10F, a genome-scale metabolic model of Escherichia coli DEC10F, version 2.01: 1147 reactions (part 4 of 6).

573. Glycyl-L-aspartate transport via ABC system, periplasmatic
   ATP [cytosol] + Glycyl-L-aspartate [periplasm] + Water [cytosol] -> ADP [cytosol] + Glycyl-L-aspartate [cytosol] + proton [cytosol] + hydrogenphosphate [cytosol]

574. glycine betaine diffusion extracellular to periplasm
   glycine betaine [extracellular space] <-> glycine betaine [periplasm]

575. Glycine betaine transport via ABC system, periplasmatic
   ATP [cytosol] + glycine betaine [periplasm] + Water [cytosol] -> ADP [cytosol] + glycine betaine [cytosol] + proton [cytosol] + hydrogenphosphate [cytosol]

576. Glycine betaine transport via proton symport, reversible, periplasmatic
   glycine betaine [periplasm] + proton [periplasm] <-> glycine betaine [cytosol] + proton [cytosol]

577. Glycerol 3-phosphate diffusion extracellular to periplasm
   Glycerol 3-phosphate [extracellular space] <-> Glycerol 3-phosphate [periplasm]

578. sn-Glycerol 3-phosphate transport via ABC system, periplasmatic, EC 3.6.3.20
   ATP [cytosol] + Glycerol 3-phosphate [periplasm] + Water [cytosol] -> ADP [cytosol] + Glycerol 3-phosphate [cytosol] + proton [cytosol] + hydrogenphosphate [cytosol]

579. glycerol-3-phosphate transport in via proton symport irreversible, periplasmatic
   Glycerol 3-phosphate [periplasm] + proton [periplasm] -> Glycerol 3-phosphate [cytosol] + proton [cytosol]

580. glycolate diffusion extracellular to periplasm
   glycolate [extracellular space] <-> glycolate [periplasm]

581. glycolate transport via proton symport, reversible, periplasmatic
   glycolate [periplasm] + proton [periplasm] <-> glycolate [cytosol] + proton [cytosol]

582. Gly-Cys diffusion extracellular to periplasm
   Gly-Cys [extracellular space] <-> Gly-Cys [periplasm]

583. Gly-Cys ABC transporter, periplasmatic
   ATP [cytosol] + Gly-Cys [periplasm] + Water [cytosol] -> ADP [cytosol] + Gly-Cys [cytosol] + proton [cytosol] + hydrogenphosphate [cytosol]

584. Glycerol diffusion extracellular to periplasm
   Glycerol [extracellular space] <-> Glycerol [periplasm]

585. Glycerol Transport via Channel, periplasmatic
   Glycerol [cytosol] <-> Glycerol [periplasm]

586. Glycyl-L-glutamine diffusion extracellular to periplasm
   Glycyl-L-glutamine [extracellular space] <-> Glycyl-L-glutamine [periplasm]

587. Glycyl-L-glutamine transport via ABC system, periplasmatic
   ATP [cytosol] + Glycyl-L-glutamine [periplasm] + Water [cytosol] -> ADP [cytosol] + Glycyl-L-glutamine [cytosol] + proton [cytosol] + hydrogenphosphate [cytosol]

588. Glycyl-L-glutamate diffusion extracellular to periplasm
   Glycyl-L-glutamate [extracellular space] <-> Glycyl-L-glutamate [periplasm]

589. Glycyl-L-glutamate transport via ABC system, periplasmatic
   ATP [cytosol] + Glycyl-L-glutamate [periplasm] + Water [cytosol] -> ADP [cytosol] + Glycyl-L-glutamate [cytosol] + proton [cytosol] + hydrogenphosphate [cytosol]

590. Glycylleucine diffusion extracellular to periplasm
   Glycylleucine [extracellular space] <-> Glycylleucine [periplasm]

591. Transport of Glycylleucine by the Apical Pept1 Amino Acid Transporters, periplasmatic
   Glycylleucine [periplasm] + proton [periplasm] -> Glycylleucine [cytosol] + proton [cytosol]

592. Glycyl-L-methionine diffusion extracellular to periplasm
   Glycyl-L-methionine [extracellular space] <-> Glycyl-L-methionine [periplasm]

593. Glycyl-L-methionine transport via ABC system, periplasmatic
   ATP [cytosol] + Glycyl-L-methionine [periplasm] + Water [cytosol] -> ADP [cytosol] + Glycyl-L-methionine [cytosol] + proton [cytosol] + hydrogenphosphate [cytosol]

594. Glycylphenylalanine diffusion extracellular to periplasm
   Glycylphenylalanine [extracellular space] <-> Glycylphenylalanine [periplasm]

595. Glycyl-L-phenylalanine transport via ABC system, periplasmatic
   ATP [cytosol] + Glycylphenylalanine [periplasm] + Water [cytosol] -> ADP [cytosol] + Glycylphenylalanine [cytosol] + proton [cytosol] + hydrogenphosphate [cytosol]

596. Glycylproline diffusion extracellular to periplasm
   Glycylproline [extracellular space] <-> Glycylproline [periplasm]

597. Glycyl-L-proline transport via ABC system, periplasmatic
   ATP [cytosol] + Glycylproline [periplasm] + Water [cytosol] -> ADP [cytosol] + Glycylproline [cytosol] + proton [cytosol] + hydrogenphosphate [cytosol]

598. Glycyl-L-tyrosine diffusion extracellular to periplasm
   Glycyl-L-tyrosine [extracellular space] <-> Glycyl-L-tyrosine [periplasm]

599. Glycyl-L-tyrosine transport via ABC system, periplasmatic
   ATP [cytosol] + Glycyl-L-tyrosine [periplasm] + Water [cytosol] -> ADP [cytosol] + Glycyl-L-tyrosine [cytosol] + proton [cytosol] + hydrogenphosphate [cytosol]

600. Glycine diffusion extracellular to periplasm
   Glycine [extracellular space] <-> Glycine [periplasm]

601. Glycine Reversible Transport via Proton Symport, periplasmatic
   Glycine [periplasm] + proton [periplasm] <-> Glycine [cytosol] + proton [cytosol]

602. Gemfibrozil 1-O-Beta-Glucuronide diffusion extracellular to periplasm
   Gemfibrozil 1-O-Beta-Glucuronide [extracellular space] <-> Gemfibrozil 1-O-Beta-Glucuronide [periplasm]

603. Glucuronate transport in via proton symport Gemfibrozil 1-O-Beta-Glucuronide, periplasmatic
   Gemfibrozil 1-O-Beta-Glucuronide [periplasm] + proton [periplasm] -> Gemfibrozil 1-O-Beta-Glucuronide [cytosol] + proton [cytosol]

604. M3 Glucuronide diffusion extracellular to periplasm
   M3 Glucuronide [extracellular space] <-> M3 Glucuronide [periplasm]

605. Glucuronate transport in via proton symport M3 Glucuronide, periplasmatic
   M3 Glucuronide [periplasm] + proton [periplasm] -> M3 Glucuronide [cytosol] + proton [cytosol]

606. beta-glucuronidase reaction product export Gemfibrozil M3 (Benzoic Acid Metabolite), periplasmatic
   Gemfibrozil M3 (Benzoic Acid Metabolite) [cytosol] -> Gemfibrozil M3 (Benzoic Acid Metabolite) [periplasm]

607. Gemfibrozil M3 (Benzoic Acid Metabolite) diffusion extracellular to periplasm
   Gemfibrozil M3 (Benzoic Acid Metabolite) [extracellular space] <-> Gemfibrozil M3 (Benzoic Acid Metabolite) [periplasm]

608. M2 Glucuronide diffusion extracellular to periplasm
   M2 Glucuronide [extracellular space] <-> M2 Glucuronide [periplasm]

609. Glucuronate transport in via proton symport M2 Glucuronide, periplasmatic
   M2 Glucuronide [periplasm] + proton [periplasm] -> M2 Glucuronide [cytosol] + proton [cytosol]

610. beta-glucuronidase reaction product export Gemfibrozil M2 (Benzyl Alcohol Metabolite), periplasmatic
   Gemfibrozil M2 (Benzyl Alcohol Metabolite) [cytosol] -> Gemfibrozil M2 (Benzyl Alcohol Metabolite) [periplasm]

611. Gemfibrozil M2 (Benzyl Alcohol Metabolite) diffusion extracellular to periplasm
   Gemfibrozil M2 (Benzyl Alcohol Metabolite) [extracellular space] <-> Gemfibrozil M2 (Benzyl Alcohol Metabolite) [periplasm]

612. M1 Glucuronide diffusion extracellular to periplasm
   M1 Glucuronide [extracellular space] <-> M1 Glucuronide [periplasm]

613. Glucuronate transport in via proton symport M1 Glucuronide, periplasmatic
   M1 Glucuronide [periplasm] + proton [periplasm] -> M1 Glucuronide [cytosol] + proton [cytosol]

614. beta-glucuronidase reaction product export Gemfibrozil M1 (4-Ring Hydroxylated Metabolite), periplasmatic
   Gemfibrozil M1 (4-Ring Hydroxylated Metabolite) [cytosol] -> Gemfibrozil M1 (4-Ring Hydroxylated Metabolite) [periplasm]

615. Gemfibrozil M1 (4-Ring Hydroxylated Metabolite) diffusion extracellular to periplasm
   Gemfibrozil M1 (4-Ring Hydroxylated Metabolite) [extracellular space] <-> Gemfibrozil M1 (4-Ring Hydroxylated Metabolite) [periplasm]

616. beta-glucuronidase reaction product export Gemfibrozil, periplasmatic
   Gemfibrozil [cytosol] -> Gemfibrozil [periplasm]

617. Gemfibrozil diffusion extracellular to periplasm
   Gemfibrozil [extracellular space] <-> Gemfibrozil [periplasm]

618. Guanosine diffusion extracellular to periplasm
   Guanosine [extracellular space] <-> Guanosine [periplasm]

619. Guanosine Transport in via Proton Symport Reversible, periplasmatic
   Guanosine [periplasm] + proton [periplasm] <-> Guanosine [cytosol] + proton [cytosol]

620. glucuronide-thiomethyl-acetaminophen conjugate diffusion extracellular to periplasm
   glucuronide-thiomethyl-acetaminophen conjugate [extracellular space] <-> glucuronide-thiomethyl-acetaminophen conjugate [periplasm]

621. Glucuronate transport in via proton symport glucuronide-thiomethyl-acetaminophen conjugate, periplasmatic
   glucuronide-thiomethyl-acetaminophen conjugate [periplasm] + proton [periplasm] -> glucuronide-thiomethyl-acetaminophen conjugate [cytosol] + proton [cytosol]

622. Water diffusion extracellular to periplasm
   Water [extracellular space] <-> Water [periplasm]

623. H2O Transport via Diffusion, periplasmatic
   Water [periplasm] <-> Water [cytosol]

624. hydrogen transport, periplasmatic
   Hydrogen [cytosol] <-> Hydrogen [periplasm]

625. Hydrogen diffusion extracellular to periplasm
   Hydrogen [extracellular space] <-> Hydrogen [periplasm]

626. Hexadecanoate (n-C16:0) diffusion extracellular to periplasm
   Hexadecanoate (n-C16:0) [extracellular space] <-> Hexadecanoate (n-C16:0) [periplasm]

627. Hexadecanoate transport via proton symport, periplasmatic
   proton [periplasm] + Hexadecanoate (n-C16:0) [periplasm] -> proton [cytosol] + Hexadecanoate (n-C16:0) [cytosol]

628. hexanesulfonate diffusion extracellular to periplasm
   hexanesulfonate [extracellular space] <-> hexanesulfonate [periplasm]

629. hexanesulfonate transport via ABC system, periplasmatic
   ATP [cytosol] + Water [cytosol] + hexanesulfonate [periplasm] -> ADP [cytosol] + proton [cytosol] + hexanesulfonate [cytosol] + hydrogenphosphate [cytosol]

630. Mercury (Hg+2) ABC transporter, periplasmatic
   ATP [cytosol] + Water [cytosol] + Hg2+ [cytosol] -> ADP [cytosol] + proton [cytosol] + Hg2+ [periplasm] + hydrogenphosphate [cytosol]

631. Hg2+ diffusion extracellular to periplasm
   Hg2+ [extracellular space] <-> Hg2+ [periplasm]

632. L-histidine diffusion extracellular to periplasm
   L-histidine [extracellular space] <-> L-histidine [periplasm]

633. Transport of L-Histidine by Y+ Transporter, periplasmatic
   L-histidine [cytosol] <-> L-histidine [periplasm]

634. L-histidine transport via ABC system, periplasmatic, EC 3.6.3.21
   ATP [cytosol] + Water [cytosol] + L-histidine [periplasm] -> ADP [cytosol] + proton [cytosol] + L-histidine [cytosol] + hydrogenphosphate [cytosol]

635. L histidine transport in via proton symport, periplasmatic
   proton [periplasm] + L-histidine [periplasm] -> proton [cytosol] + L-histidine [cytosol]

636. Hesperetin 3,7-Diglucuronide diffusion extracellular to periplasm
   Hesperetin 3,7-Diglucuronide [extracellular space] <-> Hesperetin 3,7-Diglucuronide [periplasm]

637. Glucuronate transport in via proton symport Hesperetin 3 7-Diglucuronide, periplasmatic
   proton [periplasm] + Hesperetin 3,7-Diglucuronide [periplasm] -> proton [cytosol] + Hesperetin 3,7-Diglucuronide [cytosol]

638. Hesperetin 3-O-Glucuronide 7-Sulfate diffusion extracellular to periplasm
   Hesperetin 3-O-Glucuronide 7-Sulfate [extracellular space] <-> Hesperetin 3-O-Glucuronide 7-Sulfate [periplasm]

639. Glucuronate transport in via proton symport Hesperetin 3-O-Glucuronide 7-Sulfate, periplasmatic
   proton [periplasm] + Hesperetin 3-O-Glucuronide 7-Sulfate [periplasm] -> proton [cytosol] + Hesperetin 3-O-Glucuronide 7-Sulfate [cytosol]

640. Hesperetin 3-O-Glucuronide (Aglycone Of Hesperidin) diffusion extracellular to periplasm
   Hesperetin 3-O-Glucuronide (Aglycone Of Hesperidin) [extracellular space] <-> Hesperetin 3-O-Glucuronide (Aglycone Of Hesperidin) [periplasm]

641. Glucuronate transport in via proton symport Hesperetin 3-O-Glucuronide (Aglycone Of Hesperidin), periplasmatic
   proton [periplasm] + Hesperetin 3-O-Glucuronide (Aglycone Of Hesperidin) [periplasm] -> proton [cytosol] + Hesperetin 3-O-Glucuronide (Aglycone Of Hesperidin) [cytosol]

642. beta-glucuronidase reaction product export Hesperetin 3-O-Glucuronide (Aglycone Of Hesperidin), periplasmatic
   Hesperetin 3-O-Glucuronide (Aglycone Of Hesperidin) [cytosol] -> Hesperetin 3-O-Glucuronide (Aglycone Of Hesperidin) [periplasm]

643. beta-glucuronidase reaction product export Hesperetin 3-O-Sulfate, periplasmatic
   Hesperetin 3-O-Sulfate [cytosol] -> Hesperetin 3-O-Sulfate [periplasm]

644. Hesperetin 3-O-Sulfate diffusion extracellular to periplasm
   Hesperetin 3-O-Sulfate [extracellular space] <-> Hesperetin 3-O-Sulfate [periplasm]

645. Hesperetin 7-O-Glucuronide 3-Sulfate diffusion extracellular to periplasm
   Hesperetin 7-O-Glucuronide 3-Sulfate [extracellular space] <-> Hesperetin 7-O-Glucuronide 3-Sulfate [periplasm]

646. Glucuronate transport in via proton symport Hesperetin 7-O-Glucuronide 3-Sulfate, periplasmatic
   proton [periplasm] + Hesperetin 7-O-Glucuronide 3-Sulfate [periplasm] -> proton [cytosol] + Hesperetin 7-O-Glucuronide 3-Sulfate [cytosol]

647. Hesperetin 7-O-Glucuronide (Aglycone Of Hesperidin) diffusion extracellular to periplasm
   Hesperetin 7-O-Glucuronide (Aglycone Of Hesperidin) [extracellular space] <-> Hesperetin 7-O-Glucuronide (Aglycone Of Hesperidin) [periplasm]

648. Glucuronate transport in via proton symport Hesperetin 7-O-Glucuronide (Aglycone Of Hesperidin), periplasmatic
   proton [periplasm] + Hesperetin 7-O-Glucuronide (Aglycone Of Hesperidin) [periplasm] -> proton [cytosol] + Hesperetin 7-O-Glucuronide (Aglycone Of Hesperidin) [cytosol]

649. beta-glucuronidase reaction product export Hesperetin 7-O-Glucuronide (Aglycone Of Hesperidin), periplasmatic
   Hesperetin 7-O-Glucuronide (Aglycone Of Hesperidin) [cytosol] -> Hesperetin 7-O-Glucuronide (Aglycone Of Hesperidin) [periplasm]

650. beta-glucuronidase reaction product export Hesperetin 7-O-Sulfate, periplasmatic
   Hesperetin 7-O-Sulfate [cytosol] -> Hesperetin 7-O-Sulfate [periplasm]

651. Hesperetin 7-O-Sulfate diffusion extracellular to periplasm
   Hesperetin 7-O-Sulfate [extracellular space] <-> Hesperetin 7-O-Sulfate [periplasm]

652. beta-glucuronidase reaction product export Hesperetin, periplasmatic
   Hesperetin [cytosol] -> Hesperetin [periplasm]

653. Hesperetin diffusion extracellular to periplasm
   Hesperetin [extracellular space] <-> Hesperetin [periplasm]

654. Hypoxanthine diffusion extracellular to periplasm
   Hypoxanthine [extracellular space] <-> Hypoxanthine [periplasm]

655. Hypoxanthine transport irreversible, periplasmatic
   Hypoxanthine [periplasm] -> Hypoxanthine [cytosol]

656. proton diffusion extracellular to periplasm
   proton [extracellular space] <-> proton [periplasm]

657. ibuprofen acyl glucuronide diffusion extracellular to periplasm
   ibuprofen acyl glucuronide [extracellular space] <-> ibuprofen acyl glucuronide [periplasm]

658. Glucuronate transport in via proton symport ibuprofen acyl glucuronide, periplasmatic
   proton [periplasm] + ibuprofen acyl glucuronide [periplasm] -> proton [cytosol] + ibuprofen acyl glucuronide [cytosol]

659. beta-glucuronidase reaction product export ibuprofen-S, periplasmatic
   ibuprofen-S [cytosol] -> ibuprofen-S [periplasm]

660. ibuprofen-S diffusion extracellular to periplasm
   ibuprofen-S [extracellular space] <-> ibuprofen-S [periplasm]

661. L-Idonate diffusion extracellular to periplasm
   L-Idonate [extracellular space] <-> L-Idonate [periplasm]

662. L-idonate transport via proton symport, reversible, periplasmatic, EC 3.6.3
   proton [periplasm] + L-Idonate [periplasm] <-> proton [cytosol] + L-Idonate [cytosol]

663. L-isoleucine diffusion extracellular to periplasm
   L-isoleucine [extracellular space] <-> L-isoleucine [periplasm]

664. L-isoleucine transport via ABC system, periplasmatic
   ATP [cytosol] + Water [cytosol] + L-isoleucine [periplasm] -> ADP [cytosol] + proton [cytosol] + L-isoleucine [cytosol] + hydrogenphosphate [cytosol]

665. L-isoleucine reversible transport via proton symport, periplasmatic
   proton [periplasm] + L-isoleucine [periplasm] <-> proton [cytosol] + L-isoleucine [cytosol]

666. Indomethacin Glucuronide diffusion extracellular to periplasm
   Indomethacin Glucuronide [extracellular space] <-> Indomethacin Glucuronide [periplasm]

667. Glucuronate transport in via proton symport Indomethacin Glucuronide, periplasmatic
   proton [periplasm] + Indomethacin Glucuronide [periplasm] -> proton [cytosol] + Indomethacin Glucuronide [cytosol]

668. beta-glucuronidase reaction product export Indomethacin, periplasmatic
   Indomethacin [cytosol] -> Indomethacin [periplasm]

669. Indomethacin diffusion extracellular to periplasm
   Indomethacin [extracellular space] <-> Indomethacin [periplasm]

670. indole-3-acetate diffusion extracellular to periplasm
   indole-3-acetate [extracellular space] <-> indole-3-acetate [periplasm]

671. Indole-3-acetate transport in via proton symport reversible, periplasmatic
   proton [periplasm] + indole-3-acetate [periplasm] <-> proton [cytosol] + indole-3-acetate [cytosol]

672. Indole diffusion extracellular to periplasm
   Indole [extracellular space] <-> Indole [periplasm]

673. Indole transport via proton symport, reversible, periplasmatic
   proton [periplasm] + Indole [periplasm] <-> proton [cytosol] + Indole [cytosol]

674. Inosine diffusion extracellular to periplasm
   Inosine [extracellular space] <-> Inosine [periplasm]

675. Inosine Transport in via Proton Symport, Reversible, periplasmatic
   proton [periplasm] + Inosine [periplasm] <-> proton [cytosol] + Inosine [cytosol]

676. Indanyl Glucuronide M1 diffusion extracellular to periplasm
   Indanyl Glucuronide M1 [extracellular space] <-> Indanyl Glucuronide M1 [periplasm]

677. Glucuronate transport in via proton symport Indanyl Glucuronide M1, periplasmatic
   proton [periplasm] + Indanyl Glucuronide M1 [periplasm] -> proton [cytosol] + Indanyl Glucuronide M1 [cytosol]

678. beta-glucuronidase reaction product export Indinavir, periplasmatic
   Indinavir [cytosol] -> Indinavir [periplasm]

679. Indinavir diffusion extracellular to periplasm
   Indinavir [extracellular space] <-> Indinavir [periplasm]

680. Isethionic acid diffusion extracellular to periplasm
   Isethionic acid [extracellular space] <-> Isethionic acid [periplasm]

681. isethionate transport via ABC system, periplasmatic
   ATP [cytosol] + Water [cytosol] + Isethionic acid [periplasm] -> ADP [cytosol] + proton [cytosol] + Isethionic acid [cytosol] + hydrogenphosphate [cytosol]

682. Isosorbide 5-Mononitrate 2-Beta-D-Glucuronide diffusion extracellular to periplasm
   Isosorbide 5-Mononitrate 2-Beta-D-Glucuronide [extracellular space] <-> Isosorbide 5-Mononitrate 2-Beta-D-Glucuronide [periplasm]

683. Glucuronate transport in via proton symport Isosorbide 5-Mononitrate 2-Beta-D-Glucuronide, periplasmatic
   proton [periplasm] + Isosorbide 5-Mononitrate 2-Beta-D-Glucuronide [periplasm] -> proton [cytosol] + Isosorbide 5-Mononitrate 2-Beta-D-Glucuronide [cytosol]

684. beta-glucuronidase reaction product export Isosorbide 5-Mononitrate, periplasmatic
   Isosorbide 5-Mononitrate [cytosol] -> Isosorbide 5-Mononitrate [periplasm]

685. Isosorbide 5-Mononitrate  diffusion extracellular to periplasm
   Isosorbide 5-Mononitrate [extracellular space] <-> Isosorbide 5-Mononitrate [periplasm]

686. Ketoprofen Glucuronide diffusion extracellular to periplasm
   Ketoprofen Glucuronide [extracellular space] <-> Ketoprofen Glucuronide [periplasm]

687. Glucuronate transport in via proton symport Ketoprofen Glucuronide, periplasmatic
   proton [periplasm] + Ketoprofen Glucuronide [periplasm] -> proton [cytosol] + Ketoprofen Glucuronide [cytosol]

688. beta-glucuronidase reaction product export Ketoprofen (2-(3-Benzoylphenyl)Propionic Acid), periplasmatic
   Ketoprofen (2-(3-Benzoylphenyl)Propionic Acid) [cytosol] -> Ketoprofen (2-(3-Benzoylphenyl)Propionic Acid) [periplasm]

689. Ketoprofen (2-(3-Benzoylphenyl)Propionic Acid) diffusion extracellular to periplasm
   Ketoprofen (2-(3-Benzoylphenyl)Propionic Acid) [extracellular space] <-> Ketoprofen (2-(3-Benzoylphenyl)Propionic Acid) [periplasm]

690. potassium diffusion extracellular to periplasm
   potassium [extracellular space] <-> potassium [periplasm]

691. potassium transport via uniport reversible (facilitated diffusion), periplasmatic
   potassium [periplasm] <-> potassium [cytosol]

692. potassium proton antiporter irreversible, periplasmatic
   proton [periplasm] + potassium [cytosol] -> proton [cytosol] + potassium [periplasm]

693. Lactulose diffusion extracellular to periplasm
   Lactulose [extracellular space] <-> Lactulose [periplasm]

694. Lactulose transport via proton symport, periplasmatic
   proton [periplasm] + Lactulose [periplasm] <-> proton [cytosol] + Lactulose [cytosol]

695. D-lactate diffusion extracellular to periplasm
   D-lactate [extracellular space] <-> D-lactate [periplasm]

696. D-Lactate Transport via Proton Symport, periplasmatic
   proton [periplasm] + D-lactate [periplasm] <-> proton [cytosol] + D-lactate [cytosol]

697. L-lactate diffusion extracellular to periplasm
   L-lactate [extracellular space] <-> L-lactate [periplasm]

698. L-Lactate Reversible Transport via Proton Symport, periplasmatic
   proton [periplasm] + L-lactate [periplasm] <-> proton [cytosol] + L-lactate [cytosol]

699. Lactose diffusion extracellular to periplasm
   Lactose [extracellular space] <-> Lactose [periplasm]

700. lactose transport via ABC system (import), periplasmatic
   ATP [cytosol] + Water [cytosol] + Lactose [periplasm] -> ADP [cytosol] + proton [cytosol] + Lactose [cytosol] + hydrogenphosphate [cytosol]

701. Lactose transport via proton symport, periplasmatic
   proton [periplasm] + Lactose [periplasm] <-> proton [cytosol] + Lactose [cytosol]

702. L-cysteate(1-) diffusion extracellular to periplasm
   L-cysteate(1-) [extracellular space] <-> L-cysteate(1-) [periplasm]

703. L-cysteate transport via ABC system, periplasmatic
   L-cysteate(1-) [periplasm] + ATP [cytosol] + Water [cytosol] -> L-cysteate(1-) [cytosol] + ADP [cytosol] + proton [cytosol] + hydrogenphosphate [cytosol]

704. L-leucine diffusion extracellular to periplasm
   L-leucine [extracellular space] <-> L-leucine [periplasm]

705. L-leucine transport via ABC system, periplasmatic
   ATP [cytosol] + Water [cytosol] + L-leucine [periplasm] -> ADP [cytosol] + proton [cytosol] + L-leucine [cytosol] + hydrogenphosphate [cytosol]

706. L-leucine reversible transport via proton symport, periplasmatic
   proton [periplasm] + L-leucine [periplasm] <-> proton [cytosol] + L-leucine [cytosol]

707. beta-glucuronidase reaction product export Losartan-E3174/ losartan-M6, periplasmatic
   Losartan-E3174/ losartan-M6 [cytosol] -> Losartan-E3174/ losartan-M6 [periplasm]

708. Losartan-E3174/ losartan-M6 diffusion extracellular to periplasm
   Losartan-E3174/ losartan-M6 [extracellular space] <-> Losartan-E3174/ losartan-M6 [periplasm]

709. Losartan-N1-glucuronide diffusion extracellular to periplasm
   Losartan-N1-glucuronide [extracellular space] <-> Losartan-N1-glucuronide [periplasm]

710. Glucuronate transport in via proton symport Losartan-N1-glucuronide, periplasmatic
   proton [periplasm] + Losartan-N1-glucuronide [periplasm] -> proton [cytosol] + Losartan-N1-glucuronide [cytosol]

711. Losartan-M4 (glucuronide derivative) diffusion extracellular to periplasm
   Losartan-M4 (glucuronide derivative) [extracellular space] <-> Losartan-M4 (glucuronide derivative) [periplasm]

712. Glucuronate transport in via proton symport Losartan-M4 (glucuronide derivative), periplasmatic
   proton [periplasm] + Losartan-M4 (glucuronide derivative) [periplasm] -> proton [cytosol] + Losartan-M4 (glucuronide derivative) [cytosol]

713. Losartan-N2-glucuronide / Losartan-M7 diffusion extracellular to periplasm
   Losartan-N2-glucuronide / Losartan-M7 [extracellular space] <-> Losartan-N2-glucuronide / Losartan-M7 [periplasm]

714. Glucuronate transport in via proton symport Losartan-N2-glucuronide / Losartan-M7, periplasmatic
   proton [periplasm] + Losartan-N2-glucuronide / Losartan-M7 [periplasm] -> proton [cytosol] + Losartan-N2-glucuronide / Losartan-M7 [cytosol]

715. beta-glucuronidase reaction product export Losartan, periplasmatic
   Losartan [cytosol] -> Losartan [periplasm]

716. Losartan diffusion extracellular to periplasm
   Losartan [extracellular space] <-> Losartan [periplasm]

717. Glycodeoxycholic Acid diffusion extracellular to periplasm
   Glycodeoxycholic Acid [extracellular space] <-> Glycodeoxycholic Acid [periplasm]

718. Maltohexaose diffusion extracellular to periplasm
   Maltohexaose [extracellular space] <-> Maltohexaose [periplasm]

719. maltohexaose transport via ABC system, periplasmatic
   ATP [cytosol] + Water [cytosol] + Maltohexaose [periplasm] -> ADP [cytosol] + proton [cytosol] + Maltohexaose [cytosol] + hydrogenphosphate [cytosol]

720. maltotriose diffusion extracellular to periplasm
   maltotriose [extracellular space] <-> maltotriose [periplasm]

721. Maltotriose transport via ABC system, periplasmatic, EC 3.6.3
   ATP [cytosol] + Water [cytosol] + maltotriose [periplasm] -> ADP [cytosol] + proton [cytosol] + maltotriose [cytosol] + hydrogenphosphate [cytosol]

722. Maltose diffusion extracellular to periplasm
   Maltose [extracellular space] <-> Maltose [periplasm]

723. maltose transport via ABC system, periplasmatic, EC 3.6.3.19
   ATP [cytosol] + Water [cytosol] + Maltose [periplasm] -> ADP [cytosol] + proton [cytosol] + Maltose [cytosol] + hydrogenphosphate [cytosol]

724. maltose transport via PEP:Pyr PTS, periplasmatic
   Maltose [periplasm] + Phosphoenolpyruvate [cytosol] -> Maltose 6-phosphate [cytosol] + Pyruvate [cytosol]

725. (S)-malate(2-) diffusion extracellular to periplasm
   L-malate [extracellular space] <-> L-malate [periplasm]

726. Malate transport via proton symport (2 H), periplasmatic
   2 proton [periplasm] + L-malate [periplasm] -> 2 proton [cytosol] + L-malate [cytosol]

727. L-malate reversible transport via proton symport, periplasmatic
   proton [periplasm] + L-malate [periplasm] <-> proton [cytosol] + L-malate [cytosol]

728. D-Mannose 6-phosphate diffusion extracellular to periplasm
   D-Mannose 6-phosphate [extracellular space] <-> D-Mannose 6-phosphate [periplasm]

729. Mannose-6-phosphate transport via phosphate antiport, periplasmatic
   D-Mannose 6-phosphate [periplasm] + 2 hydrogenphosphate [cytosol] -> D-Mannose 6-phosphate [cytosol] + 2 hydrogenphosphate [periplasm]

730. mannotriose (beta-1,4) diffusion extracellular to periplasm
   mannotriose (beta-1,4) [extracellular space] <-> mannotriose (beta-1,4) [periplasm]

731. mannotriose transport via ABC transporter, periplasmatic
   ATP [cytosol] + Water [cytosol] + mannotriose (beta-1,4) [periplasm] -> ADP [cytosol] + proton [cytosol] + mannotriose (beta-1,4) [cytosol] + hydrogenphosphate [cytosol]

732. D-Mannose diffusion extracellular to periplasm
   D-Mannose [extracellular space] <-> D-Mannose [periplasm]

733. mannose transport via ABC transporter, periplasmatic
   ATP [cytosol] + Water [cytosol] + D-Mannose [periplasm] -> ADP [cytosol] + proton [cytosol] + D-Mannose [cytosol] + hydrogenphosphate [cytosol]

734. D-mannose transport via PEP:Pyr PTS, periplasmatic
   D-Mannose [periplasm] + Phosphoenolpyruvate [cytosol] -> D-Mannose 6-phosphate [cytosol] + Pyruvate [cytosol]

735. Midazolam-Glucuronide diffusion extracellular to periplasm
   Midazolam-Glucuronide [extracellular space] <-> Midazolam-Glucuronide [periplasm]

736. Glucuronate transport in via proton symport Midazolam-glucuronide, periplasmatic
   proton [periplasm] + Midazolam-Glucuronide [periplasm] -> proton [cytosol] + Midazolam-Glucuronide [cytosol]

737. Midazolam Glucuronide diffusion extracellular to periplasm
   Midazolam Glucuronide [extracellular space] <-> Midazolam Glucuronide [periplasm]

738. Glucuronate transport in via proton symport Midazolam Glucuronide, periplasmatic
   proton [periplasm] + Midazolam Glucuronide [periplasm] -> proton [cytosol] + Midazolam Glucuronide [cytosol]

739. beta-glucuronidase reaction product export Midazolam, periplasmatic
   Midazolam [cytosol] -> Midazolam [periplasm]

740. Midazolam diffusion extracellular to periplasm
   Midazolam [extracellular space] <-> Midazolam [periplasm]

741. Melibiose diffusion extracellular to periplasm
   Melibiose [extracellular space] <-> Melibiose [periplasm]

742. Melibiose transport in via symport, reversible, periplasmatic
   proton [periplasm] + Melibiose [periplasm] <-> proton [cytosol] + Melibiose [cytosol]

743. methanol diffusion extracellular to periplasm
   methanol [extracellular space] <-> methanol [periplasm]

744. Methanol Diffusion, periplasmatic
   methanol [periplasm] <-> methanol [cytosol]

745. L-methionyl-L-alanine diffusion extracellular to periplasm
   L-methionyl-L-alanine [extracellular space] <-> L-methionyl-L-alanine [periplasm]

746. L-methionyl-L-alanine transport via ABC system, periplasmatic
   ATP [cytosol] + Water [cytosol] + L-methionyl-L-alanine [periplasm] -> ADP [cytosol] + proton [cytosol] + L-methionyl-L-alanine [cytosol] + hydrogenphosphate [cytosol]

747. L-methionine-R-sulfoxide diffusion extracellular to periplasm
   L-methionine-R-sulfoxide [extracellular space] <-> L-methionine-R-sulfoxide [periplasm]

748. L-methionine R-oxide transport via ABC system, periplasmatic
   ATP [cytosol] + Water [cytosol] + L-methionine-R-sulfoxide [periplasm] -> ADP [cytosol] + proton [cytosol] + L-methionine-R-sulfoxide [cytosol] + hydrogenphosphate [cytosol]

749. L-Methionine Sulfoxide diffusion extracellular to periplasm
   L-Methionine Sulfoxide [extracellular space] <-> L-Methionine Sulfoxide [periplasm]

750. L-methionine S-oxide transport via ABC system, periplasmatic
   ATP [cytosol] + Water [cytosol] + L-Methionine Sulfoxide [periplasm] -> ADP [cytosol] + proton [cytosol] + L-Methionine Sulfoxide [cytosol] + hydrogenphosphate [cytosol]

751. D-Methionine diffusion extracellular to periplasm
   D-Methionine [extracellular space] <-> D-Methionine [periplasm]

752. D-methionine transport via ABC system, periplasmatic
   ATP [cytosol] + Water [cytosol] + D-Methionine [periplasm] -> ADP [cytosol] + proton [cytosol] + D-Methionine [cytosol] + hydrogenphosphate [cytosol]

753. L-methionine diffusion extracellular to periplasm
   L-methionine [extracellular space] <-> L-methionine [periplasm]

754. magnesium diffusion extracellular to periplasm
   magnesium [extracellular space] <-> magnesium [periplasm]

755. magnesium transport via ABC system, periplasmatic
   ATP [cytosol] + Water [cytosol] + magnesium [periplasm] -> ADP [cytosol] + proton [cytosol] + magnesium [cytosol] + hydrogenphosphate [cytosol]

756. magnesium transport in/out via permease (no H+), periplasmatic
   magnesium [cytosol] <-> magnesium [periplasm]

757. Misonidazole Glucuronide diffusion extracellular to periplasm
   Misonidazole Glucuronide [extracellular space] <-> Misonidazole Glucuronide [periplasm]

758. Glucuronate transport in via proton symport Misonidazole Glucuronide, periplasmatic
   proton [periplasm] + Misonidazole Glucuronide [periplasm] -> proton [cytosol] + Misonidazole Glucuronide [cytosol]

759. beta-glucuronidase reaction product export Misonidazole, periplasmatic
   Misonidazole [cytosol] -> Misonidazole [periplasm]

760. Misonidazole diffusion extracellular to periplasm
   Misonidazole [extracellular space] <-> Misonidazole [periplasm]

761. Menaquinone Secretion/ Uptake (Menaquinone 8), periplasmatic
   Menaquinone 8 [cytosol] <-> Menaquinone 8 [periplasm]

762. Menaquinone 8 diffusion extracellular to periplasm
   Menaquinone 8 [extracellular space] <-> Menaquinone 8 [periplasm]

763. Mn2+ diffusion extracellular to periplasm
   Mn2+ [extracellular space] <-> Mn2+ [periplasm]

764. manganese transport in via proton symport, periplasmatic
   proton [periplasm] + Mn2+ [periplasm] -> proton [cytosol] + Mn2+ [cytosol]

Subsystem: Transport, periplasmatic